KBase model GCF_000013405.1: Cofactor and Prosthetic Group Biosynthesis
Organism: Syntrophus aciditrophicus SB
7 reactions and 7 genes.
The model file names no subsystems; reactions are grouped by the subsystem or pathway that their identifiers have in BiGG, VMH, KEGG or MetaCyc, so a group may be only a fragment of its pathway.

- S-Adenosyl-L-methionine + S + Dethiobiotin -> L-Methionine + H+ + BIOT + 5'-Deoxyadenosine in the cytosol. Biotin synthase (EC 2.8.1.6), encoded by SYN_RS14505.
- NADH + H+ + 2-C-methyl-D-erythritol2-4-cyclodiphosphate -> H2O + NAD + 1-Hydroxy-2-methyl-2-butenyl 4-diphosphate in the cytosol. 2C-methyl-D-erythritol 2,4 cyclodiphosphate dehydratase, encoded by SYN_RS07630.
- ATP + L-Tyrosine + L-Cysteine + 1-deoxy-D-xylulose5-phosphate -> H2O + CO2 + PPi + AMP + L-Alanine + 2 H+ + 4-Methyl-5--2-phosphoethyl-thiazole + 4-Hydroxy-benzylalcohol in the cytosol. thiazole phosphate synthesis, encoded by SYN_RS13125 and SYN_RS09435 and SYN_RS11760 and SYN_RS09445 and SYN_RS07845.
- 3 Fumarate + ProtoporphyrinogenIX -> 3 Succinate + Protoporphyrin in the cytosol. protoporphyrinogen oxidase (anaerobic) (EC 1.3.3.4), no gene assigned.
- H2O + NAD + AIR -> NADH + 2 Formate + 4 H+ + 4-Amino-5-phosphomethyl-2-methylpyrimidine in the cytosol. 4-amino-2-methyl-5-phosphomethylpyrimidine synthetase, no gene assigned.
- 3 H2O + 2 ATP + NAD + 2-Octaprenyl-6-methoxyphenol -> NADH + 2 ADP + 2 Phosphate + 3 H+ + 2-Octaprenyl-6-methoxy-1,4-benzoquinol in the cytosol. 2-octaprenyl-6-methoxyphenol hydroxylase (anaerobic), no gene assigned.
- 3 H2O + 2 ATP + NAD + 2-Octaprenyl3-methyl-6-methoxy- 1,4-benzoquinol -> NADH + 2 ADP + 2 Phosphate + 3 H+ + 2-Octaprenyl-3-methyl-5-hydroxy-6-methoxy-1,4-benzoquinol in the cytosol. 2-Octaprenyl-3-methyl-6-methoxy-1,4-benzoquinol hydroxylase (anaerobic), no gene assigned.